AGORA2 Escherichia coli LF82: Aminobenzoate degradation
Organism: Escherichia coli LF82
4 reactions and 7 genes.

1. 4 hydroxybenzoate carboxy lyase phenol forming
   4-hydroxybenzoate + H+ <=> CO2 + Phenol  (cytosol)
   Genes: LF82_RS22345

2. 4-Nitrophenyl phosphate phosphohydrolase, EC 3.1.3.1, 3.1.3.2, 3.1.3.41
   4-nitrophenyl phosphate(2-) + H2O => H+ + phosphate + 4-Hydroxynitrobenzene, p-Nitrophenol  (cytosol)
   Genes: (LF82_RS01875 or WP_000814404.1) or (WP_000114280.1 or WP_000985545.1)

3. ATP:anthranilate N-adenylyltransferase
   anthranilate + ATP <=> N-Adenylylanthranilate + Diphosphate  (cytosol)
   Genes: LF82_RS00875

4. Acylamide aminohydrolase, EC 3.5.1.4
   Benzamide + H2O => benzoate + Ammonium  (cytosol)
   Genes: LF82_RS01280

Genes: LF82_RS22345, LF82_RS01875, WP_000814404.1, WP_000114280.1, WP_000985545.1, LF82_RS00875, LF82_RS01280